KBase model GCF_000299335.2: Lipopolysaccharide biosynthesis
Organism: Isoalcanivorax pacificus W11-5
18 reactions and 13 genes.
The model file names no subsystems; reactions are grouped by the subsystem or pathway that their identifiers have in BiGG, VMH, KEGG or MetaCyc, so a group may be only a fragment of its pathway.

reaction | equation | compartment | EC | gene rule | PMID
rxn02331_c0: phosphoenolpyruvate:D-arabinose-5-phosphate C-(1-carboxyvinyl)transferase (phosphate-hydrolysing, 2-carboxy-2-oxoethyl-forming) | H2O + Phosphoenolpyruvate + D-Arabinose5-phosphate => Phosphate + 3-Deoxy-D-manno-octulosonate8-phosphate | cytosol | 2.5.1.55, 4.1.2.16 | S7S_RS12075 | -
rxn02404_c0: 3-Deoxy-D-manno-octulosonate-8-phosphate 8-phosphohydrolase | H2O + 3-Deoxy-D-manno-octulosonate8-phosphate => Phosphate + KDO | cytosol | 3.1.3.45 | S7S_RS04585 | -
rxn02405_c0: CTP:3-deoxy-D-manno-octulosonate cytidylyltransferase | CTP + KDO => PPi + H+ + CMP-KDO | cytosol | 2.7.7.38 | S7S_RS10040 | -
rxn03439_c0: CMP-3-deoxy-D-manno-oct-2-ulosonate:(KDO)-lipid IVA 3-deoxy-D-manno-oct-2-ulosonate transferase | CMP-KDO + KDO-lipid IV(A) => CMP + H+ + kdo2-lipid iva | cytosol | 2.4.99.13 | - | -
rxn06865_c0: Endotoxin Synthesis (lauroyl transferase) | kdo2-lipid iva + Dodecanoyl-ACP => Lauroyl-KDO2-lipid IV(A) + ACP | cytosol | 2.3.1.-, 2.3.1.241 | S7S_RS10000 and S7S_RS02290 and S7S_RS02305 | -
rxn06848_c0: Endotoxin Synthesis (myristoyl transferase) | Lauroyl-KDO2-lipid IV(A) + Myristoyl-ACP => kdo2-lipid a + ACP | cytosol | 2.3.1.- | - | -
rxn03182_c0: CMP-3-deoxy-D-manno-oct-2-ulosonate:lipid IVA 3-deoxy-D-manno-oct-2-ulosonate transferase | CMP-KDO + Lipid IV(A) => CMP + H+ + KDO-lipid IV(A) | cytosol | 2.4.99.12 | - | -
rxn06729_c0: (R)-3-Hydroxytetradecanoly-[acyl-carrier-protein]:UDP-N-acetyl-glucosamine 3-O-(3-hydroxytetradecanoyl)transferase | UDP-N-acetylglucosamine + H+ + HMA => UDP-3-O-(beta-hydroxymyristoyl)-N-acetylglucosamine + ACP | cytosol | 2.3.1.129 | S7S_RS12120 | -
rxn03146_c0: UDP-3-O-[(3R)-3-hydroxymyristoyl]-N-acetylglucosamine amidohydrolase | H2O + UDP-3-O-(beta-hydroxymyristoyl)-N-acetylglucosamine <=> Acetate + UDP-3-O-(beta-hydroxymyristoyl)-D-glucosamine | cytosol | 3.5.1.108 | S7S_RS04860 | -
rxn06723_c0: (3R)-3-hydroxymyristoyl-[acyl-carrier protein]:UDP-3-O-[(3R)-3-hydroxymyristoyl]-alpha-D-glucosamine N-acetyltransferase | UDP-3-O-(beta-hydroxymyristoyl)-D-glucosamine + HMA => UDP-2,3-bis(3-hydroxytetradecanoyl)glucosamine + ACP | cytosol | 2.3.1.191 | S7S_RS12130 | -
rxn03159_c0: UDP-2,3-bis(3-hydroxytetradecanoyl)glucosamine:2,3-bis-(3-hydroxytetradecanoyl)-alpha-D-glucosaminyl-1-phosphate 2,3-bis(3-hydroxytetradecanoyl)-glucosaminyltransferase | UDP-2,3-bis(3-hydroxytetradecanoyl)glucosamine + Lipid X <=> UDP + Lipid A disaccharide | cytosol | 2.4.1.182 | S7S_RS12115 | -
rxn03181_c0: ATP:2,3,2',3'-tetrakis(3-hydroxytetradecanoyl)-D-glucosaminyl-beta-D-1,6-glucosaminyl-alpha-phosphate 4-O'-phosphotransferase | ATP + Lipid A disaccharide <=> ADP + H+ + Lipid IV(A) | cytosol | 2.7.1.130 | S7S_RS10045 | -
rxn03130_c0: UDP-2,3-bis[(3R)-3-hydroxymyristoyl]-alpha-D-glucosamine 2,3-bis[(3R)-3-hydroxymyristoyl]-beta-D-glucosaminyl 1-phosphate phosphohydrolase | H2O + UDP-2,3-bis(3-hydroxytetradecanoyl)glucosamine => 2 H+ + UMP + Lipid X | cytosol | 3.6.1.54 | S7S_RS09985 | -
rxn03917_c0: D-glycero-beta-D-manno-heptose-7-phosphate aldose-ketose-isomerase | Sedoheptulose7-phosphate => D-Glycero-D-manno-heptose7-phosphate | cytosol | 5.3.1.28 | - | -
rxn03918_c0: ATP:D-glycero-beta-D-manno-heptose 7-phosphate 1-phosphotransferase | ATP + D-Glycero-D-manno-heptose7-phosphate => ADP + H+ + D-Glycero-D-manno-heptose1-7-bisphosphate | cytosol | 2.7.1.167 | - | -
rxn03919_c0: D-glycero-beta-D-manno-heptose 1,7-bisphosphate 7-phosphohydrolase | H2O + D-Glycero-D-manno-heptose1-7-bisphosphate => Phosphate + D-Glycero-D-manno-heptose1-phosphate | cytosol | 3.1.3.82 | S7S_RS00040 | -
rxn03916_c0: ATP:D-glycero-beta-D-manno-heptose 1-phosphate adenylyltransferase | ATP + D-Glycero-D-manno-heptose1-phosphate => PPi + ADP-D-glycero-D-manno-heptose | cytosol | 2.7.7.70 | - | -
rxn03511_c0: ADP-D-glycero-D-manno-heptose 6-epimerase | ADP-D-glycero-D-manno-heptose => ADP-L-glycero-D-manno-heptose | cytosol | 5.1.3.20 | - | -

Genes: S7S_RS10045, S7S_RS12075, S7S_RS04585, S7S_RS00040, S7S_RS12115, S7S_RS12130, S7S_RS04860, S7S_RS10040, S7S_RS10000, S7S_RS02290, S7S_RS02305, S7S_RS12120, S7S_RS09985